UDP-N-acetyl-D-glucosamine biosynthesis I in an organism or community that the file does not name
Subsystem of Generated by homology with MetaCyc database (JunGeng/Microbiota-D3), a genome-scale metabolic model of an organism or community that the file does not name. It holds 3 reactions and 3 genes.

reaction | equation | compartment | EC | gene rule | PMID
PGLUCISOM-RXN: phosphohexose isomerase;phosphoglucose isomerase;glucose-6-phosphate isomerase;Glucose-6-phosphate isomerase;glucose 6-phosphate isomerase | D-glucose-6-phosphate <=> beta-D-fructofuranose 6-phosphate | system | 5.3.1.9 | WP_024853777.1 | -
L-GLN-FRUCT-6-P-AMINOTRANS-RXN: glutamine:fructose-6-phosphate amidotransferase;D-glucosamine-6-phosphate synthase;glutaminemdashfructose-6-phosphate transaminase;glucosamine:fructose-6-phosphate aminotransferase;L-glutaminemdashD-fructose-6-phosphate aminotransferase;glucosamine-fructose-6-phosphate aminotransferase | beta-D-fructofuranose 6-phosphate + L-glutamine <=> D-Glucosamine phosphate + L-glutamate | system | 2.6.1.16 | WP_024852613.1 | -
5.4.2.10-RXN: phosphoglucosamine mutase | D-Glucosamine phosphate <=> alpha-D-glucosamine 1-phosphate | system | 5.4.2.10 | WP_024854079.1 | -

Genes: WP_024852613.1, WP_024854079.1, WP_024853777.1